1189613.3 (emmamglass/ProbioticsAndWomensHealth): Arginine and proline metabolism
Organism: Staphylococcus massiliensis CCUG 55927
31 reactions and 38 genes.
The model file names no subsystems; reactions are grouped by the subsystem or pathway that their identifiers have in BiGG, VMH, KEGG or MetaCyc, so a group may be only a fragment of its pathway.
Gene identifiers with a prefix, such as spet:CEP67_02020, appear to be sequence matches in KEGG and can belong to other species.

- trans-4-Hydroxy-L-proline + NAD <=> 3-Hydroxy-L-1-pyrroline-5-carboxylate + NADH + 2 H+ in the cytosol. HPROa (EC 1.5.1.2), encoded by spet:CEP67_02020 or fpla:A4U99_07255.
- NADP + trans-4-Hydroxy-L-proline <=> NADPH + 2 H+ + 3-Hydroxy-L-1-pyrroline-5-carboxylate in the cytosol. L-hydroxyproline dehydrogenase (NADP) (EC 1.5.1.2), encoded by spet:CEP67_02020 or fpla:A4U99_07255.
- N4-Acetylaminobutanal + H2O + NAD <=> 4-Acetamidobutanoate + NADH + 2 H+ in the cytosol. N4-Acetylaminobutanal:NAD+ oxidoreductase (EC 1.2.1.3), encoded by scap:AYP1020_1309 or sld:T261_0279 or scoh:BZ166_08815 or sfq:C7J90_04995.
- 4-Aminobutanal + H2O + NADP <=> GABA + NADPH + 2 H+ in the cytosol. 4-Aminobutyraldehyde:NAD+ oxidoreductase (EC 1.2.1.3), encoded by scap:AYP1020_1309 or sld:T261_0279 or scoh:BZ166_08815 or sfq:C7J90_04995.
- H2O + NAD + 4-Aminobutanal <=> NADH + 2 H+ + GABA in the cytosol. 1-pyrroline dehydrogenase (EC 1.2.1.-, 1.2.1.19, 1.2.1.3), encoded by scap:AYP1020_1309 or sld:T261_0279 or scoh:BZ166_08815 or sfq:C7J90_04995.
- N-Acetyl-L-citrulline + H2O <=> Citrulline + Acetate in the cytosol. N-acetyl-L-citrulline amidohydrolase (EC 3.5.1.16), encoded by hel:HELO_3263 or aot:AcetOri_orf02485.
- N-Acetylornithine + H2O <=> Acetate + Ornithine in the cytosol. 2-N-acetyl-L-ornithine amidohydrolase (EC 3.5.1.14, 3.5.1.16), encoded by hel:HELO_3263 or aot:AcetOri_orf02485.
- Ornithine => L-Proline + NH3 in the cytosol. L-Ornithine Ammonia-Lyase (Cyclizing; L-Proline-Forming) (EC 4.3.1.12), encoded by car:cauri_1343 or bko:CKF48_11570.
- NADP + L-Proline <=> NADPH + 1-Pyrroline-5-carboxylate + 2 H+ in the cytosol. 1-pyrroline-5-carboxylate reductase (EC 1.5.1.2), encoded by spet:CEP67_02020 or fpla:A4U99_07255.
- NAD + L-Proline <=> NADH + 2 H+ + 1-Pyrroline-5-carboxylate in the cytosol. 1-pyrroline-5-carboxylate reductase (EC 1.5.1.2), encoded by spet:CEP67_02020 or fpla:A4U99_07255.
- Ornithine + Carbamoylphosphate => Phosphate + H+ + Citrulline in the cytosol. Carbamoyl-phosphate:L-ornithine carbamoyltransferase (EC 2.1.3.3), encoded by sxy:BE24_10840.
- 2 N-(omega)-Hydroxyarginine + NADPH + 2 O2 <=> 2 H2O + NADP + H+ + 2 Citrulline + 2 NO in the cytosol. N-(omega)-Hydroxyarginine,NADPH:oxygen oxidoreductase(nitric-oxide-forming) (EC 1.14.13.165, 1.14.13.39), encoded by toq:HCG51_05865.
- L-Arginine + H2O <=> Ornithine + Urea in the cytosol. ARGINASE-RXN (EC 3.5.3.1), encoded by sdp:NCTC12225_00731.
- 2-Oxoglutarate + Ornithine <=> L-Glutamate + L-Glutamate5-semialdehyde in the cytosol. L-Ornithine:2-oxo-acid aminotransferase (EC 2.6.1.13), encoded by spet:CEP67_11640.
- Acetyl-CoA + L-Glutamate => N-Acetyl-L-glutamate + CoA + H+ in the cytosol. Amino-Acid N-Acetyltransferase (EC 2.3.1.1), encoded by bso:BSNT_08465 or ade:Adeh_1022.
- L-Glutamate5-semialdehyde + H2O + NAD <=> NADH + L-Glutamate + 2 H+ in the cytosol. L-Glutamate 5-semialdehyde:NAD+ oxidoreductase (EC 1.2.1.88, 1.5.1.12), encoded by gei:GEI7407_3561 or ssif:AL483_07150.
- (2S,4R)-2-amino-4-hydroxypentanedioate + 2-Oxoglutarate <=> (2R)-2-hydroxy-4-oxopentanedioate + L-Glutamate in the cytosol. L-erythro-4-Hydroxyglutamate:2-oxoglutarate aminotransferase (EC 2.6.1.1, 2.6.1.23), encoded by tphg:FUT81_09625.
- ATP + Urea + H2CO3 <=> Allophanate + ADP + Phosphate + H+ in the cytosol. Urea:carbon-dioxide ligase (ADP-forming) (EC 6.3.4.6), encoded by hdl:HALDL1_04440 or hoe:IMCC20628_00012.
- Allophanate + H2O + 3 H+ => 2 CO2 + 2 NH3 in the cytosol. Urea-1-carboxylate amidohydrolase (EC 3.5.1.54), encoded by ret:RHE_PC00188 or ndp:E2C04_14660 or rru:Rru_A1505.
- D-Aspartate + 4-Hydroxy-2-oxoglutarate <=> 4-Hydroxy-L-glutamate + Oxaloacetate in the cytosol. D-Aspartate:2-oxoglutarate aminotransferase (EC 2.6.1.21), encoded by scar:DWB96_05640.
- NADH + 2 H+ + 4-Hydroxy-L-glutamate <=> L-4-Hydroxyglutamatesemialdehyde + H2O + NAD in the cytosol. L-erythro-4-Hydroxyglutamate:NAD+ oxidoreductase (EC 1.5.1.12, 1.5.99.8), encoded by gei:GEI7407_3561 or ssif:AL483_07150.
- 4-Guanidinobutanamide + H2O => 4-Guanidinobutanoate + NH3 in the cytosol. 4-Guanidinobutanamide amidohydrolase (EC 3.5.1.4), encoded by vei:Veis_0353 or lagg:B0E33_10030.
- ATP + L-Arginine <=> Phosphoarginine + ADP + H+ in the cytosol. Atp:L-Arginine Nomega-Phosphotransferase (EC 2.7.3.3), encoded by alp:LPB137_00180.
- L-Arginine + H+ <=> CO2 + Agmatine in the cytosol. ARGDC (EC 4.1.1.19), encoded by spop:SporoP37_09855.
- Agmatine + H2O => Urea + Putrescine in the cytosol. Agmatinase (EC 3.5.3.11), encoded by sscu:CEP64_10135.
- Acetyl-CoA + Putrescine => N-Acetylputrescine + CoA + H+ in the cytosol. Acetyl-Coa:Putrescine N-Acetyltransferase (EC 2.3.1.57), encoded by spsy:AZE41_08490 or vni:VIBNI_A1868 or skl:C7J89_07310 or bon:A361_17495 or btl:BALH_2397.
- Creatinine + H2O <=> Creatine in the cytosol. Creatinine amidohydrolase (EC 3.5.2.10), encoded by crs:FQB35_12790.
- 3 NADPH + 4 O2 + 2 L-Arginine + H+ => 2 NO + 4 H2O + 3 NADP + 2 Citrulline in the cytosol. L-Arginine,NADPH:oxygen oxidoreductase (nitric-oxide-forming) (EC 1.14.13.39), encoded by toq:HCG51_05865.
- NADPH + O2 + L-Arginine + H+ => H2O + NADP + N-(omega)-Hydroxyarginine in the cytosol. L-Arginine,Nadph:Oxygen Oxidoreductase (N-(Omega)-Hydroxyarginine-Forming) (EC 1.14.13.39), encoded by toq:HCG51_05865.
- H2O + H+ + Creatinine <=> N-Methylhydantoin + NH3 in the cytosol. Creatinine iminohydrolase (EC 3.5.4.1, 3.5.4.21), encoded by sfa:Sfla_2548.
- gamma-L-Glutamylputrescine + H2O + O2 => gamma-glutamyl-gamma-butyraldehyde + NH3 + H2O2 in the cytosol. rxn05124 (EC 1.4.3.-, 1.4.3.M3), encoded by bac:BamMC406_5161.

Genes: spet:CEP67_02020, fpla:A4U99_07255, car:cauri_1343, bko:CKF48_11570, sscu:CEP64_10135, spsy:AZE41_08490, vni:VIBNI_A1868, skl:C7J89_07310, bon:A361_17495, btl:BALH_2397, scap:AYP1020_1309, sld:T261_0279, scoh:BZ166_08815, sfq:C7J90_04995, hdl:HALDL1_04440, hoe:IMCC20628_00012, hel:HELO_3263, aot:AcetOri_orf02485, sxy:BE24_10840, scar:DWB96_05640, vei:Veis_0353, lagg:B0E33_10030, sdp:NCTC12225_00731, ret:RHE_PC00188, ndp:E2C04_14660, rru:Rru_A1505, alp:LPB137_00180, spop:SporoP37_09855, crs:FQB35_12790, bso:BSNT_08465, ade:Adeh_1022, toq:HCG51_05865, gei:GEI7407_3561, ssif:AL483_07150, spet:CEP67_11640, sfa:Sfla_2548, bac:BamMC406_5161, tphg:FUT81_09625